One subsystem of 2702.505 (emmamglass/bacterialvaginosis_interactions), a genome-scale metabolic model of Gardnerella vaginalis: 3 reactions and 5 genes.
The model file names no subsystems; reactions are grouped by the subsystem or pathway that their identifiers have in BiGG, VMH, KEGG or MetaCyc, so a group may be only a fragment of its pathway.
Gene identifiers with a prefix, such as bad:BAD_1085, appear to be sequence matches in KEGG and can belong to other species.

1. Udp-N-Acetylmuramoyl-L-Alanyl-D-Glutamate:(L)-Meso-2,6-Diaminoheptanedioate Gamma-Ligase (Adp-Forming), EC 6.3.2.13
   meso-2,6-Diaminopimelate + UDP-N-acetylmuramoyl-L-alanyl-D-glutamate + ATP → UDP-N-acetylmuramoyl-L-alanyl-D-gamma-glutamyl-meso-2-6-diaminopimelate + ADP + Phosphate + H+  (cytosol)
   Genes: bad:BAD_1085 or sanw:G7063_06460

2. UDP-N-acetylmuramoyl-L-alanyl-D-glutamyl-meso-2,6-diaminopimeloyl-D-alanyl-D-alanine synthetase, EC 6.3.2.10, 6.3.2.15
   Ala-Ala + ATP + UDP-N-acetylmuramoyl-L-alanyl-D-gamma-glutamyl-meso-2-6-diaminopimelate ⇌ UDP-N-acetylmuramoyl-L-alanyl-D-glutamyl-6-carboxy-L-lysyl-D-alanyl- D-alanine + ADP + Phosphate + H+  (cytosol)
   Genes: thu:AC731_011185 or gvg:HMPREF0421_20470

3. N-Succinyl-LL-2,6-diaminoheptanedioate amidohydrolase, EC 3.5.1.18
   N-Succinyl-L-2,6-diaminopimelate + H2O ⇌ LL-2,6-Diaminopimelate + Succinate  (cytosol)
   Genes: sgo:SGO_0459

Subsystem: Lysine biosynthesis